# Nitrogen cycle - Arcanobacterium haemolyticum
KEGG pathway ahe01310
Organism: Arcanobacterium haemolyticum (Prokaryotes > Bacteria > Actinomycetota > Arcanobacterium)
Genes are placed on KEGG's reference pathway by orthology. The organism may not use every step.
Class: Pathway map

Reactions
  Nitrite => Ammonia. Ammonia + 2 H2O + 6 Ferricytochrome c <=> Nitrite + 6 Ferrocytochrome c + 6 H+ (R05712, EC 1.7.2.2). Catalysed by nitrite reductase (cytochrome c-552): Nitrite reductase (cytochrome (Arch_1474); cytochrome c nitrite reductase small subunit: Arch_1475.
